resorcinol degradation in Serinicoccus marinus
Subsystem of Serinicoccus-marinus (paromita98/RECONSTRUCTION-OF-GENOME-SCALE-METABOLIC-MODEL), a genome-scale metabolic model of Serinicoccus marinus. It holds 3 reactions and 4 genes.

reaction | equation | compartment | EC | gene rule | PMID
3-oxoadipate:NAD+ oxidoreductase | H+ + NADH + Maleylacetate -> NAD + 3-Oxoadipate | cytosol | 1.3.1.32 | NZ_CP043808_1_1169361_1170830 or NZ_CP043808_1_118565_117198 or NZ_CP043808_1_1233613_1234986 or NZ_CP043808_1_1243233_1244681 | -
3-oxoadipate:NADP+ oxidoreductase | H+ + NADPH + Maleylacetate -> NADP + 3-Oxoadipate | cytosol | 1.3.1.32 | NZ_CP043808_1_1169361_1170830 or NZ_CP043808_1_118565_117198 or NZ_CP043808_1_1233613_1234986 or NZ_CP043808_1_1243233_1244681 | -
maleylacetate reductase | H+ + NADH + 5-Methylmaleylacetate -> NAD + 2-Methyl-3-oxoadipate | cytosol | 1.3.1.32 | NZ_CP043808_1_1169361_1170830 or NZ_CP043808_1_118565_117198 or NZ_CP043808_1_1233613_1234986 or NZ_CP043808_1_1243233_1244681 | -

Genes: NZ_CP043808_1_1169361_1170830, NZ_CP043808_1_118565_117198, NZ_CP043808_1_1233613_1234986, NZ_CP043808_1_1243233_1244681